Steroid degradation in Mycobacterium kyorinense
Subsystem of 487514.18 (emmamglass/ProbioticsAndWomensHealth), a genome-scale metabolic model of Mycobacterium kyorinense. It holds 7 reactions and 28 genes.
The model file names no subsystems; reactions are grouped by the subsystem or pathway that their identifiers have in BiGG, VMH, KEGG or MetaCyc, so a group may be only a fragment of its pathway.
Identifiers like mmm:W7S_02670 are KEGG genes, often of other species, which seem to stand in for this genome's matching genes.

reaction | equation | compartment | EC | gene rule | PMID
5-androstene-3,17-dione delta5-delta4-isomerase | 5-Androstene-3,17-dione <-> Androstenedione | cytosol | 5.3.3.1 | mmm:W7S_02670 or mrh:MycrhN_2406 or mxe:MYXE_41080 or mnv:MNVI_06350 or mnv:MNVI_11360 | -
Androsta-1,4-Diene-3,17-Dione,Nadh:Oxygen Oxidoreductase (9Alpha-Hydroxylating) | 1,4-Androstadiene-3,17-dione + NADH + O2 + H+ -> 9alpha-Hydroxyandrosta-1,4-diene-3,17-dione + H2O + NAD | cytosol | 1.14.13.142 | mnv:MNVI_12540 or mxe:MYXE_09820 or mav:MAV_1603 or mnv:MNVI_12100 or mnv:MNVI_11900 or mpa:MAP_2377 | -
3-Hydroxy-9,10-Secoandrosta-1,3,5(10)-Triene-9,17-Dione,Fmnh2:Oxygen Oxidoreductase | 3-HSA + O2 + FMNH2 -> 3,4-Dihydroxy-9,10-secoandrosta-1,3,5(10)-triene-9,17-dione + H2O + FMN | cytosol | 1.14.14.12 | mjd:JDM601_2318 or mnv:MNVI_11560 or spkc:KC8_06500 or ssyi:EKG83_18725 or mul:MUL_4138 or myv:G155_12945 or mti:MRGA423_22560 or myv:G155_12940 | -
3,4-Dihydroxy-9,10-Secoandrosta-1,3,5(10)-Triene-9,17-Dione:Oxygen 4,5-Oxidoreductase (Decyclizing) | 3,4-Dihydroxy-9,10-secoandrosta-1,3,5(10)-triene-9,17-dione + O2 -> 3-Hydroxy-5,9,17-trioxo-4,5:9,10-disecoandrosta-1(10),2-dien-4-oate + H+ | cytosol | 1.13.11.25 | pmad:BAY61_10965 or mnv:MNVI_12510 or mnv:MNVI_11570 | -
4,5:9,10-Diseco-3-Hydroxy-5,9,17-Trioxoandrosta-1(10),2-Diene-4-Oate Hydrolase ( (2Z,4Z)-2-Hydroxyhexa-2,4-Dienoate-Forming) | H2O + 3-Hydroxy-5,9,17-trioxo-4,5:9,10-disecoandrosta-1(10),2-dien-4-oate -> 3-[(3aS,4S,7aS)-7a-methyl-1,5-dioxo-octahydro-1H-inden-4-yl]propanoate + (2Z,4Z)-2-hydroxyhexa-2,4-dienoate + H+ | cytosol | 3.7.1.17 | mjd:JDM601_1132 or mnv:MNVI_12520 | -
Cholesterol:oxygen oxidoreductase | Cholesterol + O2 -> Cholestenone + H2O2 | cytosol | 1.1.3.6 | mxe:MYXE_38480 or mthn:4412656_00282 | -
Cholesterol:Nad+ 3-Oxidoreductase | NAD + Cholesterol <-> NADH + H+ + Cholestenone | cytosol | 1.1.1.145, 5.3.3.1 | kbs:EPA93_33540 or mkn:MKAN_07985 | -